Organism: Mus musculus
Category: Metabolic
Propagated by homology from PW020853

## Summary
A triglyceride (TG, triacylglycerol, TAG, or triacylglyceride) is an ester derived from glycerol and three fatty acids. Triglycerides are the main constituents of body fat in humans and other animals, as well as vegetable fat. They are also present in the blood to enable the bidirectional transference of adipose fat and blood glucose from the liver, and are a major component of human skin oils. (Wikipedia) De novo biosynthesis of triglycerides is also known as the phosphatidic acid pathway, and it is mainly associated with the liver and adipose tissue. All membrane-localized enzymes are coloured dark green in the image. First, dihydroxyacetone phosphate (or glycerone phosphate) from glycolysis is used by the cytosolic enzyme glycerol-3-phosphate dehydrogenase [NAD(+)] to synthesize sn-glycerol 3-phosphate. Second, the mitochondrial outer membrane enzyme glycerol-3-phosphate acyltransferase esterifies an acyl-group to the sn-1 position of sn-glycerol 3-phosphate to form 1-acyl-sn-glycerol 3-phosphate (lysophosphatidic acid or LPA). The next three steps are localized to the endoplasmic reticulum membrane. The enzyme 1-acyl-sn-glycerol-3-phosphate acyltransferase converts LPA into phosphatidic acid (1,2-diacyl-sn-glycerol 3-phosphate) by esterifying an acyl-group to the sn-2 position of the glycerol backbone. Next, magnesium-dependent phosphatidate phosphatase catalyzes the conversion of phosphatidic acid into diacylglycerol. Last, the enzyme diacylglycerol O-acyltransferase synthesizes triacylglycerol from diacylglycerol and a fatty acyl-CoA.

## Reactions among these elements
1. Dihydroxyacetone phosphate + NADH => Glycerol 3-phosphate + NAD; catalyst: Glycerol-3-phosphate dehydrogenase [NAD(+)], cytoplasmic (Gpd1)
2. Docosanoyl-CoA + Glycerol 3-phosphate => Coenzyme A + LysoPA(22:0/0:0); catalyst: Glycerol-3-phosphate acyltransferase (Gpam)
3. LysoPA(22:0/0:0) + Stearidonoyl-CoA => Coenzyme A + PA(22:0/18:4(6Z,9Z,12Z,15Z)); catalyst: 1-Acyl-sn-glycerol-3-phosphate acyltransferase
4. PA(22:0/18:4(6Z,9Z,12Z,15Z)) + Water => DG(22:0/18:4(6Z,9Z,12Z,15Z)/0:0) + Phosphate; catalyst: Phosphatidate phosphatase
5. DG(22:0/18:4(6Z,9Z,12Z,15Z)/0:0) + α-Linolenoyl-CoA => TG(22:0/18:4(6Z,9Z,12Z,15Z)/18:3(9Z,12Z,15Z)) + Coenzyme A; catalyst: Diacylglycerol O-acyltransferase

## Proteins
Glycerol-3-phosphate dehydrogenase [NAD(+)], cytoplasmic (Gpd1, P13707)

## Metabolites
Coenzyme A; DG(22:0/18:4(6Z,9Z,12Z,15Z)/0:0); Dihydroxyacetone phosphate; Docosanoyl-CoA; Glycerol 3-phosphate; Hydrogen Ion; LysoPA(22:0/0:0); NAD; NADH; PA(22:0/18:4(6Z,9Z,12Z,15Z)); Phosphate; Stearidonoyl-CoA; TG(22:0/18:4(6Z,9Z,12Z,15Z)/18:3(9Z,12Z,15Z)); Water; α-Linolenoyl-CoA

Pathway: De Novo Triacylglycerol Biosynthesis TG(22:0/18:4(6Z,9Z,12Z,15Z)/18:3(9Z,12Z,15Z)) (PW136010)